One subsystem of MegaModel for ASV00033 from 4 GCFs (ModelSEED/ProjectNotebooks), a genome-scale metabolic model of Bifidobacterium adolescentis ATCC 15703: 60 reactions and 55 genes.
The model file names no subsystems; reactions are grouped by the subsystem or pathway that their identifiers have in BiGG, VMH, KEGG or MetaCyc, so a group may be only a fragment of its pathway.

reaction | equation | compartment | EC | gene rule | PMID
N-Acetyl-D-glucosamine transport via PEP:Pyr PTS | Phosphoenolpyruvate [cytosol] + N-acetyl-D-glucosamine [extracellular space] => Pyruvate [cytosol] + N-acetyl-D-glucosamine 6-phosphate(2-) [cytosol] | several | 2.7.1.69 | 367928.17.peg.182 | -
arbutin transport via PEP:Pyr PTS | Arbutin [extracellular space] + Phosphoenolpyruvate [cytosol] => Arbutin 6-phosphate [cytosol] + Pyruvate [cytosol] | several | - | 367928.17.peg.394 and 367928.17.peg.182 and 367928.17.peg.394 and 367928.17.peg.394 | -
L-arabinose transport via ABC system | L-arabinose [extracellular space] + ATP [cytosol] + Water [cytosol] => ADP [cytosol] + L-arabinose [cytosol] + proton [cytosol] + hydrogenphosphate [cytosol] | several | 3.6.3.17 | (367928.17.peg.1508 or 367928.17.peg.1688 or 367928.17.peg.1675 or 367928.17.peg.1705) and (367928.17.peg.1679 or 367928.17.peg.1050 or 367928.17.peg.1690) and (367928.17.peg.1704 or 367928.17.peg.1509 or 367928.17.peg.454 or 367928.17.peg.1689 or 367928.17.peg.1676) | -
cadmium transport out via ABC system | Cadmium [cytosol] + ATP [cytosol] + Water [cytosol] => Cadmium [extracellular space] + ADP [cytosol] + proton [cytosol] + hydrogenphosphate [cytosol] | several | 3.6.3.3, 3.6.3.46 | 367928.17.peg.1569 or 367928.17.peg.1404 or 367928.17.peg.55 | -
Cellobiose transport via ATP transporter | cellobiose [extracellular space] + ATP [cytosol] + Water [cytosol] => ADP [cytosol] + cellobiose [cytosol] + proton [cytosol] + hydrogenphosphate [cytosol] | several | - | - | -
cobalt transport in/out via permease (no H+) | Co2+ [cytosol] <=> Co2+ [extracellular space] | several | - | 367928.17.peg.932 | -
iron (II) transport via ABC system | ATP [cytosol] + Fe2+ [extracellular space] + Water [cytosol] => ADP [cytosol] + Fe2+ [cytosol] + proton [cytosol] + hydrogenphosphate [cytosol] | several | - | 367928.17.peg.655 | -
iron (III) transport via ABC system | ATP [cytosol] + Fe3+ [extracellular space] + Water [cytosol] => Fe3+ [cytosol] + ADP [cytosol] + proton [cytosol] + hydrogenphosphate [cytosol] | several | 3.6.3.30 | - | -
D-fructose transport via PEP:Pyr PTS | D-Fructose [extracellular space] + Phosphoenolpyruvate [cytosol] => D-Fructose 1-phosphate [cytosol] + Pyruvate [cytosol] | several | - | 367928.17.peg.182 | -
Galactitol transport via PEP:Pyr PTS | galactitol [extracellular space] + Phosphoenolpyruvate [cytosol] => Galactitol 1-phosphate [cytosol] + Pyruvate [cytosol] | several | - | 367928.17.peg.182 | -
D-galactose transport via ABC system | ATP [cytosol] + D-Galactose [extracellular space] + Water [cytosol] => ADP [cytosol] + D-Galactose [cytosol] + proton [cytosol] + hydrogenphosphate [cytosol] | several | 3.6.3.17 | - | -
D-glucosamine transport via PEP:Pyr PTS | D-Glucosamine [extracellular space] + Phosphoenolpyruvate [cytosol] => D-Glucosamine 6-phosphate [cytosol] + Pyruvate [cytosol] | several | - | 367928.17.peg.182 | -
glucuronate transport in via proton symport | D-glucuronate [extracellular space] + proton [extracellular space] <=> D-glucuronate [cytosol] + proton [cytosol] | several | - | - | -
D-glucose transport via ABC system | ATP [cytosol] + D-glucose [extracellular space] + Water [cytosol] => ADP [cytosol] + D-glucose [cytosol] + proton [cytosol] + hydrogenphosphate [cytosol] | several | 3.6.3.17 | (367928.17.peg.1508 or 367928.17.peg.1688 or 367928.17.peg.1675 or 367928.17.peg.1705) and (367928.17.peg.1679 or 367928.17.peg.1050 or 367928.17.peg.1690) and (367928.17.peg.1704 or 367928.17.peg.1509 or 367928.17.peg.454 or 367928.17.peg.1689 or 367928.17.peg.1676) | -
D-glucose transport via PEP:Pyr PTS | D-glucose [extracellular space] + Phosphoenolpyruvate [cytosol] => D-Glucose 6-phosphate [cytosol] + Pyruvate [cytosol] | several | - | 367928.17.peg.182 | -
Gly-Cys ABC transporter | ATP [cytosol] + Gly-Cys [extracellular space] + Water [cytosol] => ADP [cytosol] + Gly-Cys [cytosol] + proton [cytosol] + hydrogenphosphate [cytosol] | several | - | 367928.17.peg.1265 or 367928.17.peg.1553 or 367928.17.peg.1147 or 367928.17.peg.520 or 367928.17.peg.1179 | -
Glycyl-L-tyrosine transport via ABC system | ATP [cytosol] + Glycyl-L-tyrosine [extracellular space] + Water [cytosol] => ADP [cytosol] + Glycyl-L-tyrosine [cytosol] + proton [cytosol] + hydrogenphosphate [cytosol] | several | - | 367928.17.peg.1265 or 367928.17.peg.1553 or 367928.17.peg.1147 or 367928.17.peg.520 or 367928.17.peg.1179 | -
L-histidine reversible transport via proton symport | proton [extracellular space] + L-histidine [extracellular space] <=> proton [cytosol] + L-histidine [cytosol] | several | - | - | -
L-isoleucine transport via ABC system | ATP [cytosol] + Water [cytosol] + L-isoleucine [extracellular space] => ADP [cytosol] + proton [cytosol] + L-isoleucine [cytosol] + hydrogenphosphate [cytosol] | several | - | 367928.6.475_22.peg or 367928.6.476_23.peg or 367928.6.477_26.peg or 367928.6.478_25.peg or 367928.6.479_24.peg or 367928.6.64_23.peg or 367928.6.65_26.peg or 367928.6.66_25.peg or 367928.6.67_24.peg or 367928.6.68_22.peg | -
L-isoleucine reversible transport via proton symport | proton [extracellular space] + L-isoleucine [extracellular space] <=> proton [cytosol] + L-isoleucine [cytosol] | several | - | g.239977.CDS.1842 | -
lactose transport via ABC system (import) | ATP [cytosol] + Water [cytosol] + Lactose [extracellular space] => ADP [cytosol] + proton [cytosol] + Lactose [cytosol] + hydrogenphosphate [cytosol] | several | - | - | -
L-leucine transport via ABC system | ATP [cytosol] + Water [cytosol] + L-leucine [extracellular space] => ADP [cytosol] + proton [cytosol] + L-leucine [cytosol] + hydrogenphosphate [cytosol] | several | - | 367928.6.475_22.peg or 367928.6.476_23.peg or 367928.6.477_26.peg or 367928.6.478_25.peg or 367928.6.479_24.peg or 367928.6.64_23.peg or 367928.6.65_26.peg or 367928.6.66_25.peg or 367928.6.67_24.peg or 367928.6.68_22.peg | -
L-leucine reversible transport via proton symport | proton [extracellular space] + L-leucine [extracellular space] <=> proton [cytosol] + L-leucine [cytosol] | several | - | 367928.17.peg.686 | -
maltohexaose transport via ABC system | ATP [cytosol] + Water [cytosol] + Maltohexaose [extracellular space] => ADP [cytosol] + proton [cytosol] + Maltohexaose [cytosol] + hydrogenphosphate [cytosol] | several | - | 367928.17.peg.1712 or 367928.17.peg.453 or 367928.17.peg.455 | -
Maltotriose transport via ABC system | ATP [cytosol] + Water [cytosol] + maltotriose [extracellular space] => ADP [cytosol] + proton [cytosol] + maltotriose [cytosol] + hydrogenphosphate [cytosol] | several | 3.6.3 | 367928.17.peg.453 and 367928.17.peg.1712 and 367928.17.peg.455 | -
maltose transport via ABC system | ATP [cytosol] + Water [cytosol] + Maltose [extracellular space] => ADP [cytosol] + proton [cytosol] + Maltose [cytosol] + hydrogenphosphate [cytosol] | several | 3.6.3.19 | 367928.17.peg.1712 or (367928.17.peg.453 and 367928.17.peg.455) or ((367928.17.peg.1508 or 367928.17.peg.1688 or 367928.17.peg.1675 or 367928.17.peg.1705) and (367928.17.peg.1679 or 367928.17.peg.1050 or 367928.17.peg.1690) and (367928.17.peg.1704 or 367928.17.peg.1509 or 367928.17.peg.454 or 367928.17.peg.1689 or 367928.17.peg.1676)) | -
maltose transport via PEP:Pyr PTS | Maltose [extracellular space] + Phosphoenolpyruvate [cytosol] => Maltose 6-phosphate [cytosol] + Pyruvate [cytosol] | several | - | 367928.17.peg.182 | -
mannotriose transport via ABC transporter | ATP [cytosol] + Water [cytosol] + mannotriose (beta-1,4) [extracellular space] => ADP [cytosol] + proton [cytosol] + mannotriose (beta-1,4) [cytosol] + hydrogenphosphate [cytosol] | several | - | - | -
D-mannose transport via PEP:Pyr PTS | D-Mannose [extracellular space] + Phosphoenolpyruvate [cytosol] => D-Mannose 6-phosphate [cytosol] + Pyruvate [cytosol] | several | - | 367928.17.peg.182 | -
melibiose transport via ABC system (import) | ATP [cytosol] + Water [cytosol] + Melibiose [extracellular space] => ADP [cytosol] + proton [cytosol] + Melibiose [cytosol] + hydrogenphosphate [cytosol] | several | - | - | -
D-methionine transport via ABC system | ATP [cytosol] + Water [cytosol] + D-Methionine [extracellular space] => D-Methionine [cytosol] + ADP [cytosol] + proton [cytosol] + hydrogenphosphate [cytosol] | several | - | 367928.17.peg.1081 and 367928.17.peg.1083 | -
L-methionine S-oxide transport via ABC system | ATP [cytosol] + Water [cytosol] + L-Methionine Sulfoxide [extracellular space] => L-Methionine Sulfoxide [cytosol] + ADP [cytosol] + proton [cytosol] + hydrogenphosphate [cytosol] | several | - | 367928.17.peg.1081 and 367928.17.peg.1083 | -
L-methionine R-oxide transport via ABC system | L-methionine-R-sulfoxide [extracellular space] + ATP [cytosol] + Water [cytosol] => L-methionine-R-sulfoxide [cytosol] + ADP [cytosol] + proton [cytosol] + hydrogenphosphate [cytosol] | several | - | 367928.17.peg.1081 and 367928.17.peg.1083 | -
L-methionine transport via ABC system | ATP [cytosol] + Water [cytosol] + L-methionine [extracellular space] => ADP [cytosol] + proton [cytosol] + L-methionine [cytosol] + hydrogenphosphate [cytosol] | several | - | 367928.6.550_23.peg | -
mannitol transport via PEP:Pyr PTS | D-Mannitol [extracellular space] + Phosphoenolpyruvate [cytosol] => D-Mannitol 1-phosphate [cytosol] + Pyruvate [cytosol] | several | - | 367928.17.peg.182 | -
manganese transport in via proton symport | proton [extracellular space] + Mn2+ [extracellular space] => Mn2+ [cytosol] + proton [cytosol] | several | - | 367928.17.peg.1501 | -
L-phenylalanine reversible transport via proton symport | proton [extracellular space] + L-phenylalanine [extracellular space] <=> proton [cytosol] + L-phenylalanine [cytosol] | several | - | 367928.6.80_17.peg | -
phosphate transport via ABC system | ATP [cytosol] + Water [cytosol] + hydrogenphosphate [extracellular space] => ADP [cytosol] + proton [cytosol] + 2 hydrogenphosphate [cytosol] | several | 3.6.3.27 | 367928.17.peg.304 and 367928.17.peg.302 and 367928.17.peg.303 and 367928.17.peg.301 | -
D-ribose transport via ABC system | ATP [cytosol] + Water [cytosol] + D-ribose [extracellular space] => ADP [cytosol] + proton [cytosol] + hydrogenphosphate [cytosol] + D-ribose [cytosol] | several | 3.6.3.17 | - | -
salicin transport via PEP:Pyr PTS | Phosphoenolpyruvate [cytosol] + Salicin [extracellular space] => Pyruvate [cytosol] + Salicin 6-phosphate [cytosol] | several | - | 367928.17.peg.394 and 367928.17.peg.182 and 367928.17.peg.394 and 367928.17.peg.394 | -
sucrose transport via PEP:Pyr PTS | Phosphoenolpyruvate [cytosol] + Sucrose [extracellular space] => Pyruvate [cytosol] + Sucrose 6-phosphate [cytosol] | several | 2.7.1.69 | 367928.17.peg.182 | -
thiamine transport via ABC system | ATP [cytosol] + Water [cytosol] + Thiamin [extracellular space] => Thiamin [cytosol] + ADP [cytosol] + proton [cytosol] + hydrogenphosphate [cytosol] | several | - | 367928.6.1234_24.peg | -
trehalose transport via PEP:Pyr PTS | Phosphoenolpyruvate [cytosol] + Trehalose [extracellular space] => Pyruvate [cytosol] + alpha,alpha-Trehalose 6-phosphate [cytosol] | several | 2.7.1.69 | 367928.17.peg.182 | -
L-tryptophan reversible transport via proton symport | proton [extracellular space] + L-tryptophan [extracellular space] <=> proton [cytosol] + L-tryptophan [cytosol] | several | - | 367928.6.80_17.peg | -
thiosulfate transport via ABC system | ATP [cytosol] + Water [cytosol] + thiosulfate(2-) [extracellular space] => ADP [cytosol] + proton [cytosol] + hydrogenphosphate [cytosol] + thiosulfate(2-) [cytosol] | several | 3.6.3.25 | 367928.17.peg.209 | -
L-tyrosine reversible transport via proton symport | proton [extracellular space] + L-tyrosine [extracellular space] <=> proton [cytosol] + L-tyrosine [cytosol] | several | - | 367928.6.80_17.peg | -
L-valine transport via ABC system | ATP [cytosol] + Water [cytosol] + L-valine [extracellular space] => ADP [cytosol] + proton [cytosol] + hydrogenphosphate [cytosol] + L-valine [cytosol] | several | - | 367928.6.475_22.peg or 367928.6.476_23.peg or 367928.6.477_26.peg or 367928.6.478_25.peg or 367928.6.479_24.peg or 367928.6.64_23.peg or 367928.6.65_26.peg or 367928.6.66_25.peg or 367928.6.67_24.peg or 367928.6.68_22.peg | -
L-valine reversible transport via proton symport | proton [extracellular space] + L-valine [extracellular space] <=> proton [cytosol] + L-valine [cytosol] | several | - | g.239977.CDS.1842 | -
D-xylose transport via ABC system | ATP [cytosol] + Water [cytosol] + aldehydo-D-xylose [extracellular space] => ADP [cytosol] + proton [cytosol] + hydrogenphosphate [cytosol] + aldehydo-D-xylose [cytosol] | several | - | - | -
L-aspartate reversible transport via proton symport | L-aspartate [extracellular space] + proton [extracellular space] <=> L-aspartate [cytosol] + proton [cytosol] | several | - | - | -
Heme transport via ABC system | ATP [cytosol] + Water [cytosol] + Protoheme [extracellular space] => ADP [cytosol] + proton [cytosol] + Protoheme [cytosol] + hydrogenphosphate [cytosol] | several | 3.6.3.41 | - | -
L-serine reversible transport via proton symport | proton [extracellular space] + L-serine [extracellular space] <=> proton [cytosol] + L-serine [cytosol] | several | - | - | -
spermidine transport via ABC system | ATP [cytosol] + Water [cytosol] + Spermidine [extracellular space] => ADP [cytosol] + proton [cytosol] + hydrogenphosphate [cytosol] + Spermidine [cytosol] | several | 3.6.3.31 | - | -
L-threonine reversible transport via proton symport | proton [extracellular space] + L-threonine [extracellular space] <=> proton [cytosol] + L-threonine [cytosol] | several | - | - | -
Copper transport via ABC system | Cu2+ [extracellular space] + ATP [cytosol] + Water [cytosol] => Cu2+ [cytosol] + ADP [cytosol] + proton [cytosol] + hydrogenphosphate [cytosol] | several | 3.6.3.4 | 367928.17.peg.1569 or 367928.17.peg.1404 or 367928.17.peg.55 | -
Copper export via ATPase | ATP [cytosol] + Cu2+ [cytosol] + Water [cytosol] => ADP [cytosol] + Cu2+ [extracellular space] + proton [cytosol] + hydrogenphosphate [cytosol] | several | 3.6.3, 3.6.3.4 | 367928.17.peg.1569 or 367928.17.peg.1404 or 367928.17.peg.55 | -
magnesium transport via ABC system | ATP [cytosol] + Water [cytosol] + magnesium [extracellular space] => magnesium [cytosol] + ADP [cytosol] + proton [cytosol] + hydrogenphosphate [cytosol] | several | 3.6.3.2 | - | -
magnesium transport in/out via permease (no H+) | magnesium [cytosol] <=> magnesium [extracellular space] | several | - | 367928.17.peg.932 | -
Zinc transport out via antiport | Zinc [cytosol] + proton [extracellular space] + potassium [extracellular space] <=> proton [cytosol] + potassium [cytosol] + Zinc [extracellular space] | several | - | 367928.17.peg.1203 | -
zinc transport via ABC system | ATP [cytosol] + Water [cytosol] + Zinc [extracellular space] => ADP [cytosol] + proton [cytosol] + hydrogenphosphate [cytosol] + Zinc [cytosol] | several | 3.6.3.5 | 367928.17.peg.718 and (367928.17.peg.305 or 367928.17.peg.719) and 367928.17.peg.717 | -

Subsystem: Transport